One subsystem of Path2Models BMID000000141224, a genome-scale metabolic model of Sinorhizobium medicae (strain WSM419): 1 reaction and 2 genes.
The model assigns no subsystems; reactions are grouped by the KEGG pathway of their KEGG reaction, so a group may be only a fragment of its pathway. Arrows are two-way because the pipeline did not curate directions.

1. Linoleoyl-CoA,hydrogen-donor:oxygen oxidoreductase, EC 1.14.19.-, 1.14.19.3
   2 H2O + gamma-linolenate + an oxidized electron acceptor ⇌ AH2 + linoleate + dioxygen  (intracellular)
   Genes: MetaCyc_GJAL_5222_MONOMER or MetaCyc_GJAL_5069_MONOMER

Genes: MetaCyc_GJAL_5222_MONOMER, MetaCyc_GJAL_5069_MONOMER

Subsystem: Linoleic acid metabolism